MetaCyc:L-tyrosine biosynthesis II in Arabidopsis thaliana
Subsystem of Model Exported from COBRA Toolbox (emilpaulitz/PCM), a genome-scale metabolic model of Arabidopsis thaliana. It holds 3 reactions and 3 genes.

1. L-arogenate:NADP+ oxidoreductase, EC 1.3.1.78
   NADP+ + Arogenate => NADPH + CO2, carbon dioxide + L-Tyrosine  (chloroplast)
   Genes: HHK36_006427

2. Chorismate pyruvatemutase, EC 5.4.99.5
   Chorismate <=> Prephenate  (chloroplast)
   Genes: HHK36_007297

3. L-arogenate:2-oxoglutarate aminotransferase, EC 2.6.1.57, 2.6.1.78
   Oxaloacetate + Arogenate <=> Aspartate + Prephenate  (chloroplast)
   Genes: AAT [At2g22250]
   Note: Imported from aragem model, gpr from Uniprot